teichuronic acid biosynthesis (B. subtilis 168) in Granulicatella elegans ATCC 700633
Subsystem of Generated by homology with MetaCyc database (JunGeng/Microbiota-D3), a genome-scale metabolic model of Granulicatella elegans ATCC 700633. It holds 3 reactions and 4 genes.

1. polyisoprenyl-teichuronic acid--peptidoglycan teichuronic acid transferase (RXN-18064)
   ditrans,octacis-undecaprenyldiphospho-[(N-acetyl-beta-D-glucosaminyl)-(1,4)-]-N-acetyl-alpha-D-muramoyl-L-alanyl-gamma-D-glutamyl-meso-2,6-diaminopimeloyl-D-alanyl-D-alanine + CPD-19352 + H2O => Bacillus-Teichuronic-Peptidoglycan + di-trans,octa-cis-undecaprenyl phosphate + 2 H+ + di-trans,octa-cis-undecaprenyl diphosphate  (system)
   Genes: WP_006702404.1 or WP_156902321.1

2. undecaprenyl-phosphate N-acetylgalactosaminyl 1-phosphate transferase;UDP-N-acetylgalactosamine-undecaprenyl-phosphate N-acetylgalactosaminephosphotransferase (RXN-14571), EC 2.7.8.40
   UDP-N-acetyl-alpha-D-galactosamine + di-trans,octa-cis-undecaprenyl phosphate => N-acetyl-alpha-D-galactosaminyldiphospho-ditrans,octacis-undecaprenol + UMP  (system)
   Genes: WP_006702857.1

3. UDP-N-acetylglucosamine C4-epimerase;UDP-N-acetylgalactosamine 4-epimerase;UDP-N-acetylglucosamine 4-epimerase;UDP-N-acetylglucosamine 4'-epimerase;UDP-N-acetyl-glucosamine 4-epimerase (UDP-N-ACETYLGLUCOSAMINE-4-EPIMERASE-RXN), EC 5.1.3.7
   UDP-N-acetyl-alpha-D-glucosamine <=> UDP-N-acetyl-alpha-D-galactosamine  (system)
   Genes: WP_006703763.1
   Rhea 20520; KEGG R00418